Glycine and Serine Metabolism in an organism or community that the file does not name
Subsystem of GCF_020709285.1 (pascalaldo/bigg_models_data), a genome-scale metabolic model of an organism or community that the file does not name. It holds 11 reactions and 17 genes.
The model file names no subsystems; reactions are grouped by the subsystem or pathway that their identifiers have in BiGG, VMH, KEGG or MetaCyc, so a group may be only a fragment of its pathway.

- 4-Hydroxy-L-threonine <=> Glycolaldehyde + Glycine in the cytosol. 4-hydroxy-L-threonine aldolase, no gene assigned.
- L-Alanine + Glyoxylate <=> Glycine + Pyruvate in the cytosol. Alanine glyoxylate aminotransferase  irreversible (EC 2.6.1.44), encoded by CLOINNGCF_020709285_06110.
- L-Serine + 5,6,7,8-Tetrahydrofolate <=> Glycine + H2O + 5,10-Methylenetetrahydrofolate in the cytosol. Glycine hydroxymethyltransferase, reversible (EC 2.1.2.1), encoded by CLOINNGCF_020709285_00195.
- NADP+ + D-Serine <=> 2-Aminomalonate semialdehyde + H+ + NADPH in the cytosol. D-serine dehydrogenase, encoded by CLOINNGCF_020709285_09435.
- NADP+ + L-Serine <=> 2-Aminomalonate semialdehyde + H+ + NADPH in the cytosol. L-serine dehydrogenase (EC 1.1.1.276), encoded by CLOINNGCF_020709285_09435.
- ATP + (R)-Glycerate => D-Glycerate 2-phosphate + ADP + H+ in the cytosol. Glycerate kinase (EC 2.7.1.165, 2.7.1.31), encoded by CLOINNGCF_020709285_02095.
- L-Aspartate 4-semialdehyde + H+ + NADH => L-Homoserine + NAD+ in the cytosol. Homoserine dehydrogenase  NADH   irreversible (EC 1.1.1.3), encoded by CLOINNGCF_020709285_11175.
- 3-Phospho-D-glycerate + NAD+ => 3-Phosphohydroxypyruvate + H+ + NADH in the cytosol. Phosphoglycerate dehydrogenase (EC 1.1.1.95), encoded by CLOINNGCF_020709285_03770 or CLOINNGCF_020709285_05780 or CLOINNGCF_020709285_08230 or CLOINNGCF_020709285_08600 or CLOINNGCF_020709285_13425 or CLOINNGCF_020709285_13475 or (CLOINNGCF_020709285_08600 and CLOINNGCF_020709285_13150).
- 3-Phosphohydroxypyruvate + L-Glutamate => 2-Oxoglutarate + O-Phospho-L-serine in the cytosol. Phosphoserine transaminase (EC 2.6.1.52), encoded by CLOINNGCF_020709285_03775.
- H2O + O-Phospho-L-serine => Phosphate + L-Serine in the cytosol. Phosphoserine phosphatase (L-serine) (EC 3.1.3.3), encoded by CLOINNGCF_020709285_02490.
- L-Serine => Ammonium + Pyruvate in the cytosol. L-serine deaminase (EC 4.3.1.15, 4.3.1.17, 4.3.1.19), encoded by CLOINNGCF_020709285_05080 or CLOINNGCF_020709285_11410 or CLOINNGCF_020709285_19210.

Genes: CLOINNGCF_020709285_06110, CLOINNGCF_020709285_09435, CLOINNGCF_020709285_00195, CLOINNGCF_020709285_02095, CLOINNGCF_020709285_11175, CLOINNGCF_020709285_03770, CLOINNGCF_020709285_05780, CLOINNGCF_020709285_08230, CLOINNGCF_020709285_08600, CLOINNGCF_020709285_13425, CLOINNGCF_020709285_13475, CLOINNGCF_020709285_13150, CLOINNGCF_020709285_03775, CLOINNGCF_020709285_02490, CLOINNGCF_020709285_05080, CLOINNGCF_020709285_11410, CLOINNGCF_020709285_19210